filtered-Reactions.tbl (DriesClose/Validation-PaRMMoSaHN): tRNA charging
Organism: an organism or community that the file does not name
18 reactions and 20 genes.

1. L-Tyrosine:tRNA(Tyr) ligase (AMP-forming) (rxn06280_c0), EC 6.1.1.1
   ATP + L-Tyrosine + tRNA(Tyr) <-> H+ + AMP + PPi + L-Tyrosyl-tRNA(Tyr)  (cytosol)
   Genes: BPNJPA_03050

2. L-Alanine:tRNA(Ala) ligase (AMP-forming) (rxn06300_c0), EC 6.1.1.7
   ATP + L-Alanine + tRNA(Ala) <-> H+ + AMP + PPi + L-Alanyl-tRNA  (cytosol)
   Genes: BPNJPA_06775

3. L-Arginine:tRNA(Arg) ligase (AMP-forming) (rxn06432_c0), EC 6.1.1.19
   ATP + L-Arginine + tRNA(Arg) <-> H+ + AMP + PPi + L-Arginyl-tRNA  (cytosol)
   Genes: BPNJPA_11705

4. L-Cysteine:tRNA(Cys) ligase (AMP-forming) (rxn06435_c0), EC 6.1.1.16
   ATP + L-Cysteine + tRNA(Cys) <-> H+ + AMP + PPi + L-Cysteinyl-tRNA(Cys)  (cytosol)
   Genes: BPNJPA_09440

5. L-Glutamine:tRNA(Gln) ligase (AMP-forming) (rxn06437_c0), EC 6.1.1.18
   ATP + L-Glutamine + tRNA(Gln) <-> H+ + AMP + PPi + Gln-tRNA(Gln)  (cytosol)
   Genes: BPNJPA_09365

6. Glycine:tRNA(Gly) ligase (AMP-forming) (rxn06438_c0), EC 6.1.1.14
   ATP + Glycine + tRNA(Gly) -> H+ + AMP + PPi + Glycyl-tRNA(Gly)  (cytosol)
   Genes: BPNJPA_04550

7. L-Isoleucine:tRNA(Ile) ligase (AMP-forming) (rxn06440_c0), EC 6.1.1.5
   ATP + L-Isoleucine + tRNA(Ile) -> H+ + AMP + PPi + L-Isoleucyl-tRNA(Ile)  (cytosol)
   Genes: BPNJPA_03645 or BPNJPA_12215

8. L-Leucine:tRNA(Leu) ligase (AMP-forming) (rxn06441_c0), EC 6.1.1.4
   ATP + L-Leucine + tRNA(Leu) <-> H+ + AMP + PPi + L-Leucyl-tRNA  (cytosol)
   Genes: BPNJPA_05375

9. L-Methionine:tRNAMet ligase (AMP-forming) (rxn06443_c0), EC 6.1.1.10
   ATP + L-Methionine + tRNA(Met) <-> H+ + AMP + PPi + L-Methionyl-tRNA  (cytosol)
   Genes: BPNJPA_15095

10. L-Phenylalanine:tRNA(Ala) ligase (AMP-forming) (rxn06444_c0), EC 6.1.1.20
   ATP + L-Phenylalanine + tRNA(Phe) <-> H+ + AMP + PPi + L-Phenylalanyl-tRNA(Phe)  (cytosol)
   Genes: BPNJPA_05080 and BPNJPA_05085

11. L-Proline:tRNA(Pro) ligase (AMP-forming) (rxn06445_c0), EC 6.1.1.15
   ATP + L-Proline + tRNA(Pro) <-> 2 H+ + AMP + PPi + L-Prolyl-tRNA(Pro)  (cytosol)
   Genes: BPNJPA_01390

12. L-Serine:tRNA(Ser) ligase (AMP-forming) (rxn06446_c0), EC 6.1.1.11
   ATP + L-Serine + tRNA(Ser) <-> 2 H+ + AMP + PPi + L-Seryl-tRNA(Ser)  (cytosol)
   Genes: BPNJPA_15485

13. L-Threonine:tRNA(Thr) ligase (AMP-forming) (rxn06447_c0), EC 6.1.1.3
   ATP + L-Threonine + tRNA(Thr) <-> 2 H+ + AMP + PPi + L-Threonyl-tRNA(Thr)  (cytosol)
   Genes: BPNJPA_09315

14. L-Tryptophan -tRNA(Trp) ligase (AMP-forming) (rxn06448_c0), EC 6.1.1.2
   ATP + L-Tryptophan + tRNA(Trp) -> H+ + AMP + PPi + L-Tryptophanyl-tRNA(Trp)  (cytosol)
   Genes: BPNJPA_00680

15. L-Valine:tRNAVal ligase (AMP-forming) (rxn06449_c0), EC 6.1.1.9
   ATP + L-Valine + tRNA(Val) <-> H+ + AMP + PPi + L-Valyl-tRNA(Val)  (cytosol)
   Genes: BPNJPA_03645 or BPNJPA_12215

16. L-Aspartate:tRNA(Asp) ligase (AMP-forming) (rxn06936_c0), EC 6.1.1.23
   ATP + L-Aspartate + tRNA(Asp) <-> H+ + AMP + PPi + L-Aspartyl-tRNA(Asp)  (cytosol)
   Genes: BPNJPA_04710

17. L-Glutamate:tRNA(Glu) ligase (AMP-forming) (rxn06937_c0), EC 6.1.1.17
   ATP + L-Glutamate + tRNA-Glu -> H+ + AMP + PPi + L-Glutamyl-tRNA-Glu  (cytosol)
   Genes: BPNJPA_05945

18. Lysyl-tRNA synthetase (rxn08857_c0), EC 6.1.1.6
   ATP + L-Lysine + tRNA(Lys) <-> H+ + AMP + PPi + L-Lysine-tRNA (Lys)  (cytosol)
   Genes: BPNJPA_10495 or BPNJPA_14155